A KEGG organism pathway
Organism: Imperialibacter sp. tig00000051 (Prokaryotes > Bacteria > Bacteroidota > Imperialibacter)
The steps and any description are KEGG's general ones. This genome's genes are matched to them by orthology.
Only part of this genome's gene assignments is listed here. (part 3 of 4)

## Further reactions
  Acetyl-CoA <=> Malonyl-CoA. ATP + Acetyl-CoA + HCO3- <=> ADP + Orthophosphate + Malonyl-CoA (R00742, EC 6.4.1.2). Catalysed by acetyl-CoA carboxylase, biotin carboxylase subunit: accC (ACMVP2_02355); acetyl-CoA carboxylase carboxyl transferase subunit beta: accD (ACMVP2_13740); acetyl-CoA carboxylase biotin carboxyl carrier protein: accB (ACMVP2_02350).
  3-Hydroxypropionyl-CoA <=> Propenoyl-CoA. 3-Hydroxypropionyl-CoA <=> Propenoyl-CoA + H2O (R03045, EC 4.2.1.17). Catalysed by 3-hydroxyacyl-CoA dehydrogenase / enoyl-CoA hydratase / 3-hydroxybutyryl-CoA epimerase: ACMVP2_11850.
  Malonyl-CoA + Acyl-carrier protein <=> Malonyl-[acyl-carrier protein]. Malonyl-CoA + Acyl-carrier protein <=> CoA + Malonyl-[acyl-carrier protein] (R01626, EC 2.3.1.39). Catalysed by [acyl-carrier-protein] S-malonyltransferase: fabD (ACMVP2_18915).
  2-Oxoglutarate <=> L-Glutamate. L-Glutamate + NADP+ + H2O <=> 2-Oxoglutarate + Ammonia + NADPH + H+ (R00248, EC 1.4.1.13, 1.4.1.4). Catalysed by glutamate dehydrogenase (NADP+): gdhA (ACMVP2_10540); glutamate synthase (NADPH) large chain: gltB (ACMVP2_12860).
  D-Erythrose 4-phosphate + Glycerone phosphate <=> Sedoheptulose 1,7-bisphosphate. Sedoheptulose 1,7-bisphosphate <=> Glycerone phosphate + D-Erythrose 4-phosphate (R01829, EC 4.1.2.13). Catalysed by fructose-bisphosphate aldolase, class II: fbaA.
  GTP <=> Formamidopyrimidine nucleoside triphosphate. GTP + H2O <=> Formamidopyrimidine nucleoside triphosphate (R00428, EC 3.5.4.16). Catalysed by GTP cyclohydrolase IA: folE (ACMVP2_19420), folE (ACMVP2_28735).
  Formamidopyrimidine nucleoside triphosphate <=> 2,5-Diaminopyrimidine nucleoside triphosphate. Formamidopyrimidine nucleoside triphosphate + H2O <=> 2,5-Diaminopyrimidine nucleoside triphosphate + Formate (R05046, EC 3.5.4.16). Catalysed by GTP cyclohydrolase IA: folE.
  2,5-Diaminopyrimidine nucleoside triphosphate <=> 2,5-Diamino-6-(5'-triphosphoryl-3',4'-trihydroxy-2'-oxopentyl)-amino-4-oxopyrimidine (R05048, EC 3.5.4.16). Catalysed by GTP cyclohydrolase IA: folE.
  2,5-Diamino-6-(5'-triphosphoryl-3',4'-trihydroxy-2'-oxopentyl)-amino-4-oxopyrimidine <=> 7,8-Dihydroneopterin 3'-triphosphate. 7,8-Dihydroneopterin 3'-triphosphate + H2O <=> 2,5-Diamino-6-(5'-triphosphoryl-3',4'-trihydroxy-2'-oxopentyl)-amino-4-oxopyrimidine (R04639, EC 3.5.4.16). Catalysed by GTP cyclohydrolase IA: folE.
  7,8-Dihydroneopterin <=> 6-(Hydroxymethyl)-7,8-dihydropterin. 7,8-Dihydroneopterin <=> Glycolaldehyde + 6-(Hydroxymethyl)-7,8-dihydropterin (R03504, EC 4.1.2.25). Catalysed by 7,8-dihydroneopterin aldolase/epimerase/oxygenase: folB (ACMVP2_04840).
  6-(Hydroxymethyl)-7,8-dihydropterin <=> 6-Hydroxymethyl-7,8-dihydropterin diphosphate. ATP + 6-(Hydroxymethyl)-7,8-dihydropterin <=> AMP + 6-Hydroxymethyl-7,8-dihydropterin diphosphate (R03503, EC 2.7.6.3). Catalysed by 2-amino-4-hydroxy-6-hydroxymethyldihydropteridine diphosphokinase: folK (ACMVP2_04115).
  6-(Hydroxymethyl)-7,8-dihydropterin <=> Dihydropteroate. 6-(Hydroxymethyl)-7,8-dihydropterin + 4-Aminobenzoate <=> Dihydropteroate + H2O (R03066, EC 2.5.1.15). Catalysed by dihydropteroate synthase: folP (ACMVP2_06590).
  6-Hydroxymethyl-7,8-dihydropterin diphosphate <=> Dihydropteroate. 6-Hydroxymethyl-7,8-dihydropterin diphosphate + 4-Aminobenzoate <=> Diphosphate + Dihydropteroate (R03067, EC 2.5.1.15). Catalysed by dihydropteroate synthase: folP.
  Uroporphyrinogen III <=> Precorrin 2. 2 S-Adenosyl-L-methionine + Uroporphyrinogen III <=> 2 S-Adenosyl-L-homocysteine + Precorrin 2 (R03194, EC 2.1.1.107). Catalysed by uroporphyrin-III C-methyltransferase: cobA (ACMVP2_07990), cobA (ACMVP2_22745).
  (S)-2-Hydroxyglutarate <=> 2-Oxoglutarate. (S)-2-Hydroxyglutarate + Quinone <=> 2-Oxoglutarate + Hydroquinone (R12217, EC 1.1.5.13). Catalysed by (S)-2-hydroxyglutarate dehydrogenase: lhgO (ACMVP2_27910).
  Isochorismate <=> 2-Succinyl-5-enolpyruvyl-6-hydroxy-3-cyclohexene-1-carboxylate. Isochorismate + 2-Oxoglutarate <=> 2-Succinyl-5-enolpyruvyl-6-hydroxy-3-cyclohexene-1-carboxylate + CO2 (R08165, EC 2.2.1.9). Catalysed by 2-succinyl-5-enolpyruvyl-6-hydroxy-3-cyclohexene-1-carboxylate synthase: menD (ACMVP2_23540).
  2-Succinylbenzoyl-CoA <=> 1,4-Dihydroxy-2-naphthoyl-CoA. 2-Succinylbenzoyl-CoA <=> 1,4-Dihydroxy-2-naphthoyl-CoA + H2O (R07263, EC 4.1.3.36). Catalysed by naphthoate synthase: menB (ACMVP2_23535).
  UDP-N-acetyl-alpha-D-glucosamine <=> UDP-3-O-(3-hydroxytetradecanoyl)-N-acetylglucosamine. (3R)-3-Hydroxytetradecanoyl-[acyl-carrier protein] + UDP-N-acetyl-alpha-D-glucosamine <=> Acyl-carrier protein + UDP-3-O-(3-hydroxytetradecanoyl)-N-acetylglucosamine (R04567, EC 2.3.1.129). Catalysed by UDP-N-acetylglucosamine acyltransferase: lpxA (ACMVP2_18280).
  UDP-3-O-(3-hydroxytetradecanoyl)-D-glucosamine <=> UDP-2,3-bis(3-hydroxytetradecanoyl)glucosamine. UDP-3-O-(3-hydroxytetradecanoyl)-D-glucosamine + (3R)-3-Hydroxytetradecanoyl-[acyl-carrier protein] <=> UDP-2,3-bis(3-hydroxytetradecanoyl)glucosamine + Acyl-carrier protein (R04550, EC 2.3.1.191). Catalysed by UDP-3-O-[3-hydroxymyristoyl] glucosamine N-acyltransferase: lpxD (ACMVP2_18290).
  UDP-2,3-bis(3-hydroxytetradecanoyl)glucosamine + Lipid X <=> Lipid A disaccharide. UDP-2,3-bis(3-hydroxytetradecanoyl)glucosamine + Lipid X <=> UDP + Lipid A disaccharide (R04606, EC 2.4.1.182). Catalysed by lipid-A-disaccharide synthase: lpxB (ACMVP2_06700).
  Lipid A disaccharide <=> 2,3,2'3'-Tetrakis(3-hydroxytetradecanoyl)-D-glucosaminyl-1,6-beta-D-glucosamine 1,4'-bisphosphate. ATP + Lipid A disaccharide <=> ADP + 2,3,2'3'-Tetrakis(3-hydroxytetradecanoyl)-D-glucosaminyl-1,6-beta-D-glucosamine 1,4'-bisphosphate (R04657, EC 2.7.1.130). Catalysed by tetraacyldisaccharide 4'-kinase: lpxK (ACMVP2_23570).
  Malonyl-[acp] methyl ester <=> 3-Ketoglutaryl-[acp] methyl ester. Malonyl-[acp] methyl ester + Malonyl-[acyl-carrier protein] <=> 3-Ketoglutaryl-[acp] methyl ester + CO2 + Acyl-carrier protein (R10115, EC 2.3.1.179). Catalysed by 3-oxoacyl-[acyl-carrier-protein] synthase II: fabF.
  3-Ketoglutaryl-[acp] methyl ester <=> 3-Hydroxyglutaryl-[acp] methyl ester. 3-Ketoglutaryl-[acp] methyl ester + NADPH + H+ <=> 3-Hydroxyglutaryl-[acp] methyl ester + NADP+ (R10116, EC 1.1.1.100). Catalysed by 3-oxoacyl-[acyl-carrier protein] reductase: fabG.
  Glutaryl-[acp] methyl ester <=> 3-Ketopimeloyl-[acp] methyl ester. Glutaryl-[acp] methyl ester + Malonyl-[acyl-carrier protein] <=> 3-Ketopimeloyl-[acp] methyl ester + CO2 + Acyl-carrier protein (R10119, EC 2.3.1.179). Catalysed by 3-oxoacyl-[acyl-carrier-protein] synthase II: fabF.
  3-Ketopimeloyl-[acp] methyl ester <=> 3-Hydroxypimeloyl-[acp] methyl ester. 3-Ketopimeloyl-[acp] methyl ester + NADPH + H+ <=> 3-Hydroxypimeloyl-[acp] methyl ester + NADP+ (R10120, EC 1.1.1.100). Catalysed by 3-oxoacyl-[acyl-carrier protein] reductase: fabG.
  Uridine <=> alpha-D-Ribose 1-phosphate. Uridine + Orthophosphate <=> Uracil + alpha-D-Ribose 1-phosphate (R01876, EC 2.4.2.3). Catalysed by uridine phosphorylase: ACMVP2_18100.
  2,5-Diamino-6-(5-phospho-D-ribosylamino)pyrimidin-4(3H)-one <=> 5-Amino-6-(5'-phosphoribosylamino)uracil. 2,5-Diamino-6-(5-phospho-D-ribosylamino)pyrimidin-4(3H)-one + H2O <=> 5-Amino-6-(5'-phosphoribosylamino)uracil + Ammonia (R03459, EC 3.5.4.26). Catalysed by diaminohydroxyphosphoribosylaminopyrimidine deaminase / 5-amino-6-(5-phosphoribosylamino)uracil reductase: ribD (ACMVP2_12545).
  5-Amino-6-(5'-phosphoribosylamino)uracil <=> 5-Amino-6-(5'-phospho-D-ribitylamino)uracil. 5-Amino-6-(5'-phospho-D-ribitylamino)uracil + NADP+ <=> 5-Amino-6-(5'-phosphoribosylamino)uracil + NADPH + H+ (R03458, EC 1.1.1.193). Catalysed by diaminohydroxyphosphoribosylaminopyrimidine deaminase / 5-amino-6-(5-phosphoribosylamino)uracil reductase: ribD.
  5-Amino-6-(1-D-ribitylamino)uracil + L-3,4-Dihydroxybutan-2-one 4-phosphate <=> 6,7-Dimethyl-8-(D-ribityl)lumazine. 5-Amino-6-(1-D-ribitylamino)uracil + L-3,4-Dihydroxybutan-2-one 4-phosphate <=> 6,7-Dimethyl-8-(D-ribityl)lumazine + 2 H2O + Orthophosphate (R04457, EC 2.5.1.78). Catalysed by 6,7-dimethyl-8-ribityllumazine synthase: ribH (ACMVP2_09240).
  Thiamin monophosphate <=> Thiamin diphosphate. ATP + Thiamin monophosphate <=> ADP + Thiamin diphosphate (R00617, EC 2.7.4.16). Catalysed by thiamine-monophosphate kinase: thiL (ACMVP2_15275).
  5-Carboxy-2-pentenoyl-CoA <=> (3S)-3-Hydroxyadipyl-CoA. 5-Carboxy-2-pentenoyl-CoA + H2O <=> (3S)-3-Hydroxyadipyl-CoA (R06942, EC 4.2.1.17). Catalysed by 3-hydroxyacyl-CoA dehydrogenase / enoyl-CoA hydratase / 3-hydroxybutyryl-CoA epimerase: ACMVP2_11850.
  (3S)-3-Hydroxyadipyl-CoA <=> 3-Oxoadipyl-CoA. (3S)-3-Hydroxyadipyl-CoA + NAD+ <=> 3-Oxoadipyl-CoA + NADH + H+ (R06941, EC 1.1.1.35). Catalysed by 3-hydroxyacyl-CoA dehydrogenase / enoyl-CoA hydratase / 3-hydroxybutyryl-CoA epimerase: ACMVP2_11850.
  3,4-Dihydroxy-L-phenylalanine <=> 4,5-seco-Dopa. 3,4-Dihydroxy-L-phenylalanine + Oxygen <=> 4,5-seco-Dopa (R08836, EC 1.13.11.-). Catalysed by 4,5-DOPA dioxygenase extradiol: ygiD (ACMVP2_14755).
  Coproporphyrin III <=> Fe-coproporphyrin III. Fe-coproporphyrin III + 2 H+ <=> Coproporphyrin III + Fe2+ (R11329, EC 4.99.1.9). Catalysed by protoporphyrin/coproporphyrin ferrochelatase: hemH.
  3-Hydroxy-L-kynurenine <=> 3-Hydroxyanthranilate. 3-Hydroxy-L-kynurenine + H2O <=> 3-Hydroxyanthranilate + L-Alanine (R02668, EC 3.7.1.3). Catalysed by kynureninase: kynU (ACMVP2_08820).
  (Z)-But-2-ene-1,2,3-tricarboxylate <=> (2S,3R)-3-Hydroxybutane-1,2,3-tricarboxylate. (2S,3R)-3-Hydroxybutane-1,2,3-tricarboxylate <=> (Z)-But-2-ene-1,2,3-tricarboxylate + H2O (R04425, EC 4.2.1.99). Catalysed by aconitate hydratase A / 2-methylisocitrate dehydratase: acnA.
  (S)-3-Hydroxy-3-methylglutaryl-CoA <=> Acetoacetate. (S)-3-Hydroxy-3-methylglutaryl-CoA <=> Acetyl-CoA + Acetoacetate (R01360, EC 4.1.3.4). Catalysed by hydroxymethylglutaryl-CoA lyase: ACMVP2_18520.
  D-Mannose 6-phosphate <=> D-Mannose 1-phosphate (R01818, EC 5.4.2.8). Catalysed by phosphomannomutase: glmM (ACMVP2_10115).
  Oxaloacetate <=> L-Aspartate. L-Aspartate + 2-Oxoglutarate <=> Oxaloacetate + L-Glutamate (R00355, EC 2.6.1.1). Catalysed by aspartate aminotransferase: ACMVP2_08195.
  Indoleglycerol phosphate <=> Indole. Indoleglycerol phosphate <=> Indole + D-Glyceraldehyde 3-phosphate (R02340, EC 4.2.1.20). Catalysed by tryptophan synthase alpha chain: trpA (ACMVP2_19130).
  Pantetheine 4'-phosphate <=> Dephospho-CoA. ATP + Pantetheine 4'-phosphate <=> Diphosphate + Dephospho-CoA (R03035, EC 2.7.7.3). Catalysed by pantetheine-phosphate adenylyltransferase: coaD (ACMVP2_00815).
  Nitrous oxide <=> Nitrogen. Nitrogen + 2 Ferricytochrome c + H2O <=> Nitrous oxide + 2 Ferrocytochrome c + 2 H+ (R02804, EC 1.7.2.4). Catalysed by nitrous-oxide reductase: nosZ (ACMVP2_09825).
  3-Dehydroquinate <=> 3-Dehydroshikimate. 3-Dehydroquinate <=> 3-Dehydroshikimate + H2O (R03084, EC 4.2.1.10). Catalysed by 3-dehydroquinate dehydratase II: aroQ (ACMVP2_20830).
  Shikimate 3-phosphate <=> 5-O-(1-Carboxyvinyl)-3-phosphoshikimate. Phosphoenolpyruvate + Shikimate 3-phosphate <=> Orthophosphate + 5-O-(1-Carboxyvinyl)-3-phosphoshikimate (R03460, EC 2.5.1.19). Catalysed by 3-phosphoshikimate 1-carboxyvinyltransferase: aroA (ACMVP2_05000).
  5-O-(1-Carboxyvinyl)-3-phosphoshikimate <=> Chorismate. 5-O-(1-Carboxyvinyl)-3-phosphoshikimate <=> Chorismate + Orthophosphate (R01714, EC 4.2.3.5). Catalysed by chorismate synthase: aroC (ACMVP2_13225).
  Acetate <=> Acetyl-CoA. ATP + Acetate + CoA <=> AMP + Diphosphate + Acetyl-CoA (R00235, EC 6.2.1.1). Catalysed by acetyl-CoA synthetase: acs (ACMVP2_13180).
  5,10-Methylenetetrahydrofolate <=> 5-Methyltetrahydrofolate. 5-Methyltetrahydrofolate + NAD+ <=> 5,10-Methylenetetrahydrofolate + NADH + H+ (R07168, EC 1.5.1.54). Catalysed by methylenetetrahydrofolate reductase (NADH): metF (ACMVP2_18515).
  Pyridoxine phosphate <=> Pyridoxal phosphate. Pyridoxine phosphate + Oxygen <=> Hydrogen peroxide + Pyridoxal phosphate (R00278, EC 1.4.3.5). Catalysed by pyridoxamine 5'-phosphate oxidase: pdxH (ACMVP2_27710).
  D-Galactonate <=> 2-Dehydro-3-deoxy-D-galactonate. D-Galactonate <=> 2-Dehydro-3-deoxy-D-galactonate + H2O (R03033, EC 4.2.1.6). Catalysed by galactonate dehydratase: ACMVP2_08210.
  IMP <=> Inosine. IMP + H2O <=> Inosine + Orthophosphate (R01126, EC 3.1.3.5). Catalysed by 5'/3'-nucleotidase: surE (ACMVP2_16540).
  AMP <=> Adenosine. AMP + H2O <=> Adenosine + Orthophosphate (R00183, EC 3.1.3.5). Catalysed by 5'/3'-nucleotidase: surE.
  Thiamin monophosphate <=> Thiamine. Thiamin monophosphate + H2O <=> Thiamine + Orthophosphate (R02135, EC 3.1.3.100). Catalysed by ribosome biogenesis GTPase / thiamine phosphate phosphatase: rsgA (ACMVP2_09460), rsgA (ACMVP2_20790).
  UDP-N-acetyl-alpha-D-glucosamine <=> UDP-2-acetamido-2,6-dideoxy-beta-L-arabino-hexos-4-ulose. UDP-N-acetyl-alpha-D-glucosamine <=> UDP-2-acetamido-2,6-dideoxy-beta-L-arabino-hexos-4-ulose + H2O (R09697, EC 4.2.1.115). Catalysed by UDP-N-acetylglucosamine 4,6-dehydratase: pseB (ACMVP2_11370).
  L-Glutamine <=> Carbamoyl phosphate. 2 ATP + L-Glutamine + HCO3- + H2O <=> 2 ADP + Orthophosphate + L-Glutamate + Carbamoyl phosphate (R00575, EC 6.3.5.5). Catalysed by carbamoyl-phosphate synthase large subunit: carB (ACMVP2_13725); carbamoyl-phosphate synthase small subunit: carA (ACMVP2_05110).
  Carbamoyl phosphate <=> N-Carbamoyl-L-aspartate. Carbamoyl phosphate + L-Aspartate <=> Orthophosphate + N-Carbamoyl-L-aspartate (R01397, EC 2.1.3.2). Catalysed by aspartate carbamoyltransferase catalytic subunit: ACMVP2_06245.
  Orotate + 5-Phospho-alpha-D-ribose 1-diphosphate <=> Orotidine 5'-phosphate. Orotidine 5'-phosphate + Diphosphate <=> Orotate + 5-Phospho-alpha-D-ribose 1-diphosphate (R01870, EC 2.4.2.10). Catalysed by orotate phosphoribosyltransferase: pyrE (ACMVP2_00825).
  Orotidine 5'-phosphate <=> UMP. Orotidine 5'-phosphate <=> UMP + CO2 (R00965, EC 4.1.1.23). Catalysed by orotidine-5'-phosphate decarboxylase: pyrF (ACMVP2_18075).
  (S)-Malate <=> Glyoxylate. (S)-Malate + CoA <=> Acetyl-CoA + H2O + Glyoxylate (R00472, EC 2.3.3.9). Catalysed by malate synthase: aceB (ACMVP2_04900).
  7,8-Diaminononanoate <=> Dethiobiotin. ATP + 7,8-Diaminononanoate + CO2 <=> ADP + Orthophosphate + Dethiobiotin (R03182, EC 6.3.3.3). Catalysed by dethiobiotin synthetase: bioD (ACMVP2_01045).
  Dethiobiotin <=> Biotin. Dethiobiotin + Sulfur donor + 2 S-Adenosyl-L-methionine + 2 e- + 2 H+ <=> Biotin + 2 L-Methionine + 2 5'-Deoxyadenosine (R01078, EC 2.8.1.6). Catalysed by biotin synthase: bioB (ACMVP2_04105).
  Amylose <=> Starch (R02110, EC 2.4.1.18). Catalysed by 1,4-alpha-glucan branching enzyme: ACMVP2_11980.
  Starch <=> Maltodextrin. Starch + n H2O <=> (n+1) Maltodextrin (R11261, EC 3.2.1.68). Catalysed by isoamylase: glgX (ACMVP2_15915).
  L-Threonine <=> 2-Oxobutanoate. L-Threonine <=> 2-Oxobutanoate + Ammonia (R00996, EC 4.3.1.19). Catalysed by threonine dehydratase: ilvA (ACMVP2_01965).
  dUTP <=> dUMP. dUTP + H2O <=> dUMP + Diphosphate (R02100, EC 3.6.1.23). Catalysed by dUTP diphosphatase: dut (ACMVP2_07350).
  dTDP <=> dTTP. ATP + dTDP <=> ADP + dTTP (R02093, EC 2.7.4.6). Catalysed by nucleoside-diphosphate kinase: ndk.
  2,4-Bis(acetamido)-2,4,6-trideoxy-beta-L-altropyranose <=> Pseudaminic acid. 2,4-Bis(acetamido)-2,4,6-trideoxy-beta-L-altropyranose + Phosphoenolpyruvate + H2O <=> Pseudaminic acid + Orthophosphate (R09841, EC 2.5.1.97). Catalysed by pseudaminic acid synthase: pseI (ACMVP2_11335).
  Indoleglycerol phosphate <=> L-Tryptophan. L-Serine + Indoleglycerol phosphate <=> L-Tryptophan + D-Glyceraldehyde 3-phosphate + H2O (R02722, EC 4.2.1.20). Catalysed by tryptophan synthase alpha chain: trpA.
  (2R)-3-Sulfolactate <=> 3-Sulfopyruvate. (2R)-3-Sulfolactate + NAD+ <=> 3-Sulfopyruvate + NADH + H+ (R07136, EC 1.1.1.37). Catalysed by malate dehydrogenase: mdh.
  L-Arginine <=> L-Ornithine + Urea. L-Arginine + H2O <=> L-Ornithine + Urea (R00551, EC 3.5.3.1). Catalysed by arginase: rocF (ACMVP2_20305).
  D-Glucuronate <=> D-Fructuronate (R01482, EC 5.3.1.12). Catalysed by glucuronate isomerase: uxaC (ACMVP2_21530), uxaC (ACMVP2_24535).
  L-Tyrosine <=> 3-(4-Hydroxyphenyl)pyruvate. L-Tyrosine + 2-Oxoglutarate <=> 3-(4-Hydroxyphenyl)pyruvate + L-Glutamate (R00734, EC 2.6.1.1). Catalysed by aspartate aminotransferase: ACMVP2_08195.
  Homogentisate <=> 4-Maleylacetoacetate. Homogentisate + Oxygen <=> 4-Maleylacetoacetate (R02519, EC 1.13.11.5). Catalysed by homogentisate 1,2-dioxygenase: ACMVP2_14455.
  4-Fumarylacetoacetate <=> Acetoacetate + Fumarate. Acetoacetate + Fumarate <=> 4-Fumarylacetoacetate + H2O (R01364, EC 3.7.1.2). Catalysed by fumarylacetoacetase: fahA (ACMVP2_20050).
  Propanoyl-CoA <=> Propenoyl-CoA. Electron-transferring flavoprotein + Propanoyl-CoA <=> Reduced electron-transferring flavoprotein + Propenoyl-CoA (R04432, EC 1.3.8.1). Catalysed by butyryl-CoA dehydrogenase: ACMVP2_13300.
  O-Phospho-L-homoserine <=> L-Threonine. O-Phospho-L-homoserine + H2O <=> L-Threonine + Orthophosphate (R01466, EC 4.2.3.1). Catalysed by threonine synthase: thrC (ACMVP2_09385).
  Dephospho-CoA <=> CoA. ATP + Dephospho-CoA <=> ADP + CoA (R00130, EC 2.7.1.24). Catalysed by dephospho-CoA kinase: coaE (ACMVP2_12185).
  D-Galacturonate <=> D-Tagaturonate (R01983, EC 5.3.1.12). Catalysed by glucuronate isomerase: uxaC.
  GTP <=> (8S)-3',8-Cyclo-7,8-dihydroguanosine 5'-triphosphate. GTP + S-Adenosyl-L-methionine + Reduced acceptor <=> (8S)-3',8-Cyclo-7,8-dihydroguanosine 5'-triphosphate + 5'-Deoxyadenosine + L-Methionine + Acceptor (R09394, EC 4.1.99.22). Catalysed by GTP 3',8-cyclase: moaA (ACMVP2_01875).
  (8S)-3',8-Cyclo-7,8-dihydroguanosine 5'-triphosphate <=> Precursor Z. (8S)-3',8-Cyclo-7,8-dihydroguanosine 5'-triphosphate + H2O <=> Precursor Z + Diphosphate (R11372, EC 4.6.1.17). Catalysed by cyclic pyranopterin monophosphate synthase: ACMVP2_19075.
  L-Serine <=> Pyruvate. L-Serine <=> Pyruvate + Ammonia (R00220, EC 4.3.1.19). Catalysed by threonine dehydratase: ilvA.
  8-Amino-7-(carboxyamino)nonanoate <=> Dethiobiotin. 8-Amino-7-(carboxyamino)nonanoate + ATP <=> Dethiobiotin + ADP + Orthophosphate (R12934, EC 6.3.3.3). Catalysed by dethiobiotin synthetase: bioD.
  CDP-3,6-dideoxy-D-glucose <=> CDP-3,6-dideoxy-D-mannose (R04266, EC 5.1.3.10). Catalysed by CDP-paratose 2-epimerase: ACMVP2_07575.
  L-Histidine <=> Hercynine. L-Histidine + 3 S-Adenosyl-L-methionine + H+ <=> Hercynine + 3 S-Adenosyl-L-homocysteine (R01169, EC 2.1.1.44). Catalysed by L-histidine Nalpha-methyltransferase: ACMVP2_07015.
  GDP-mannose <=> GDP-4-dehydro-6-deoxy-D-mannose. GDP-mannose <=> GDP-4-dehydro-6-deoxy-D-mannose + H2O (R00888, EC 4.2.1.47). Catalysed by GDPmannose 4,6-dehydratase: gmd (ACMVP2_11390).
  dTDP-3-oxo-6-deoxy-D-glucose <=> dTDP-3-amino-3,6-dideoxy-D-glucose. dTDP-3-oxo-6-deoxy-D-glucose + L-Glutamate <=> dTDP-3-amino-3,6-dideoxy-D-glucose + 2-Oxoglutarate (R06423, EC 2.6.1.89). Catalysed by dTDP-3-amino-3,6-dideoxy-alpha-D-glucopyranose transaminase: ACMVP2_04210.
  Agmatine <=> Putrescine. Agmatine + H2O <=> Putrescine + Urea (R01157, EC 3.5.3.11). Catalysed by agmatinase: speB (ACMVP2_02105).
  Sulfate <=> Adenylyl sulfate. ATP + Sulfate <=> Diphosphate + Adenylyl sulfate (R00529, EC 2.7.7.4). Catalysed by sulfate adenylyltransferase subunit 1: cysN (ACMVP2_11470); sulfate adenylyltransferase subunit 2: cysD (ACMVP2_11475).
  Adenylyl sulfate <=> 3'-Phosphoadenylyl sulfate. ATP + Adenylyl sulfate <=> ADP + 3'-Phosphoadenylyl sulfate (R00509, EC 2.7.1.25). Catalysed by adenylylsulfate kinase: cysC (ACMVP2_11480).
  GMP <=> Guanosine. GMP + H2O <=> Guanosine + Orthophosphate (R01227, EC 3.1.3.5). Catalysed by 5'/3'-nucleotidase: surE.
  Sedoheptulose 7-phosphate <=> D-glycero-alpha-D-manno-Heptose 7-phosphate (R09769, EC 5.3.1.28). Catalysed by D-sedoheptulose 7-phosphate isomerase: lpcA.
  3-Phospho-D-glycerate <=> 3-Phosphonooxypyruvate. 3-Phospho-D-glycerate + NAD+ <=> 3-Phosphonooxypyruvate + NADH + H+ (R01513, EC 1.1.1.95). Catalysed by D-3-phosphoglycerate dehydrogenase / 2-oxoglutarate reductase: ACMVP2_02305.
  Chorismate <=> Prephenate (R01715, EC 5.4.99.5). Catalysed by chorismate mutase / prephenate dehydratase: pheA (ACMVP2_10205).
  Prephenate <=> Phenylpyruvate. Prephenate <=> Phenylpyruvate + H2O + CO2 (R01373, EC 4.2.1.51). Catalysed by chorismate mutase / prephenate dehydratase: pheA.
  Phenylpyruvate <=> L-Phenylalanine. L-Phenylalanine + 2-Oxoglutarate <=> Phenylpyruvate + L-Glutamate (R00694, EC 2.6.1.1). Catalysed by aspartate aminotransferase: ACMVP2_08195.
  L-Arogenate <=> L-Phenylalanine. L-Arogenate <=> L-Phenylalanine + H2O + CO2 (R00691, EC 4.2.1.51). Catalysed by chorismate mutase / prephenate dehydratase: pheA.
  Starch <=> D-Glucose 1-phosphate. Starch + Orthophosphate <=> Amylose + D-Glucose 1-phosphate (R02111, EC 2.4.1.1). Catalysed by glycogen phosphorylase: glgP (ACMVP2_06915).
  UDP-N-acetyl-alpha-D-glucosamine <=> UDP-N-acetyl-D-mannosamine (R00420, EC 5.1.3.14). Catalysed by UDP-N-acetylglucosamine 2-epimerase (non-hydrolysing): wecB (ACMVP2_06145).
  Ubiquinone + NADH + H+ => Ubiquinol + NAD+. Ubiquinone + NADH + H+ + 4 H+ <=> Ubiquinol + NAD+ + 4 H+ (R11945, EC 7.1.1.2). Catalysed by NADH-quinone oxidoreductase subunit A: ACMVP2_08375; NADH-quinone oxidoreductase subunit B: nuoB (ACMVP2_08370); NADH-quinone oxidoreductase subunit D: ACMVP2_08360; NADH-quinone oxidoreductase subunit H: ACMVP2_05975; NADH-quinone oxidoreductase subunit K: nuoK (ACMVP2_05960); NADH-quinone oxidoreductase subunit L: nuoL (ACMVP2_05955).
  2-Oxoadipate <=> Glutaryl-CoA. 2-Oxoadipate + CoA + NAD+ <=> Glutaryl-CoA + CO2 + NADH + H+ (R01933, EC 1.2.1.-). Catalysed by dihydrolipoyl dehydrogenase: ACMVP2_19335.
  Malonyl-[acyl-carrier protein] + Hexadecanoyl-[acp] <=> 3-Oxostearoyl-[acp]. Hexadecanoyl-[acp] + Malonyl-[acyl-carrier protein] <=> 3-Oxostearoyl-[acp] + Acyl-carrier protein + CO2 (R07762, EC 2.3.1.179). Catalysed by 3-oxoacyl-[acyl-carrier-protein] synthase II: fabF.
  3-Oxostearoyl-[acp] <=> (3R)-3-Hydroxyoctadecanoyl-[acyl-carrier protein]. 3-Oxostearoyl-[acp] + NADPH + H+ <=> (3R)-3-Hydroxyoctadecanoyl-[acyl-carrier protein] + NADP+ (R07763, EC 1.1.1.100). Catalysed by 3-oxoacyl-[acyl-carrier protein] reductase: fabG.
  Butanoyl-CoA <=> Acetoacetyl-CoA. Butanoyl-CoA + Acetoacetate <=> Butanoic acid + Acetoacetyl-CoA (R01365, EC 2.8.3.9). Catalysed by acetate CoA/acetoacetate CoA-transferase alpha subunit: ACMVP2_17060.
  Acetoacetyl-CoA <=> Acetoacetate. Acetoacetyl-CoA + Acetate <=> Acetoacetate + Acetyl-CoA (R01359, EC 2.8.3.8). Catalysed by acetate CoA/acetoacetate CoA-transferase alpha subunit: ACMVP2_17060.
  (S)-3-Hydroxybutanoyl-CoA <=> (R)-3-Hydroxybutanoyl-CoA (R03276, EC 5.1.2.3). Catalysed by 3-hydroxyacyl-CoA dehydrogenase / enoyl-CoA hydratase / 3-hydroxybutyryl-CoA epimerase: ACMVP2_11850.
  2,5-Dichloro-4-oxohex-2-enedioate <=> 2,5-Dichloro-carboxymethylenebut-2-en-4-olide. 2,5-Dichloro-carboxymethylenebut-2-en-4-olide + H2O <=> 2,5-Dichloro-4-oxohex-2-enedioate (R06835, EC 3.1.1.45). Catalysed by carboxymethylenebutenolidase: ACMVP2_27535.
  L-Glutamate <=> L-Glutamine. L-Glutamine + H2O <=> L-Glutamate + Ammonia (R00256, EC 6.3.5.5). Catalysed by carbamoyl-phosphate synthase large subunit: carB; carbamoyl-phosphate synthase small subunit: carA.
  L-Glutamate <=> D-Glutamate (R00260, EC 5.1.1.3). Catalysed by glutamate racemase: murI (ACMVP2_05980).
  2-Oxoglutarate <=> L-Glutamate. 2 L-Glutamate + NADP+ <=> L-Glutamine + 2-Oxoglutarate + NADPH + H+ (R00114, EC 1.4.1.13). Catalysed by glutamate synthase (NADPH) large chain: gltB.
  (4R)-4-Hydroxy-2-oxoglutarate <=> L-erythro-4-Hydroxyglutamate. L-erythro-4-Hydroxyglutamate + 2-Oxoglutarate <=> (4R)-4-Hydroxy-2-oxoglutarate + L-Glutamate (R05052, EC 2.6.1.1). Catalysed by aspartate aminotransferase: ACMVP2_08195.
  alpha-Aminopropiononitrile <=> Alanine. alpha-Aminopropiononitrile + 2 H2O <=> Alanine + Ammonia (R03542, EC 3.5.5.1). Catalysed by nitrilase: ACMVP2_10265.
  gamma-Amino-gamma-cyanobutanoate <=> Glutamate. gamma-Amino-gamma-cyanobutanoate + 2 H2O <=> Glutamate + Ammonia (R01887, EC 3.5.5.1). Catalysed by nitrilase: ACMVP2_10265.
  Acetate <=> Acetyl adenylate. ATP + Acetate <=> Diphosphate + Acetyl adenylate (R00316, EC 6.2.1.1). Catalysed by acetyl-CoA synthetase: acs.
  Acetyl adenylate <=> Acetyl-CoA. Acetyl adenylate + CoA <=> AMP + Acetyl-CoA (R00236, EC 6.2.1.1). Catalysed by acetyl-CoA synthetase: acs.
  alpha-D-Ribose 1,2-cyclic phosphate 5-phosphate <=> D-Ribose 1,5-bisphosphate. alpha-D-Ribose 1,2-cyclic phosphate 5-phosphate + H2O <=> D-Ribose 1,5-bisphosphate (R10205, EC 3.1.4.55). Catalysed by phosphoribosyl 1,2-cyclic phosphate phosphodiesterase: ACMVP2_04255.
  Acetyl phosphate <=> Acetate. Acetyl phosphate + H2O <=> Acetate + Orthophosphate (R00317, EC 3.6.1.7). Catalysed by acylphosphatase: ACMVP2_08870.
  Pyruvate <=> Acetyl-CoA. Pyruvate + CoA + NAD+ <=> Acetyl-CoA + CO2 + NADH + H+ (R00209, EC 1.2.1.104). Catalysed by pyruvate dehydrogenase E1 component subunit alpha: pdhA (ACMVP2_09260); dihydrolipoyl dehydrogenase: ACMVP2_19335.
  L-Cysteate <=> 3-Sulfopyruvate. L-Cysteate + 2-Oxoglutarate <=> 3-Sulfopyruvate + L-Glutamate (R02433, EC 2.6.1.1). Catalysed by aspartate aminotransferase: ACMVP2_08195.
  3-Sulfinylpyruvate <=> 3-Sulfino-L-alanine. 3-Sulfino-L-alanine + 2-Oxoglutarate <=> 3-Sulfinylpyruvate + L-Glutamate (R02619, EC 2.6.1.1). Catalysed by aspartate aminotransferase: ACMVP2_08195.
  L-Cysteine + [Enzyme]-cysteine <=> [Enzyme]-S-sulfanylcysteine. [Enzyme]-cysteine + L-Cysteine <=> [Enzyme]-S-sulfanylcysteine + L-Alanine (R07460, EC 2.8.1.7). Catalysed by cysteine desulfurase: ACMVP2_10120.
  Mercaptopyruvate <=> L-Cysteine. L-Cysteine + 2-Oxoglutarate <=> Mercaptopyruvate + Glutamate (R00896, EC 2.6.1.1). Catalysed by aspartate aminotransferase: ACMVP2_08195.
  Glyoxylate <=> Glycolate. Glycolate + NAD+ <=> Glyoxylate + NADH + H+ (R00717, EC 1.1.1.29). Catalysed by glycerate dehydrogenase: ACMVP2_14980.
  2-Oxoglutarate <=> Succinyl-CoA. 2-Oxoglutarate + CoA + NAD+ <=> Succinyl-CoA + CO2 + NADH + H+ (R08549, EC 1.2.1.105). Catalysed by dihydrolipoyl dehydrogenase: ACMVP2_19335.
  2-Methylpropanoyl-CoA <=> 2-Methylprop-2-enoyl-CoA. 2-Methylpropanoyl-CoA + Acceptor <=> 2-Methylprop-2-enoyl-CoA + Reduced acceptor (R02661, EC 1.3.8.1). Catalysed by butyryl-CoA dehydrogenase: ACMVP2_13300.
  2-Methylprop-2-enoyl-CoA <=> (S)-3-Hydroxyisobutyryl-CoA. 2-Methylprop-2-enoyl-CoA + H2O <=> (S)-3-Hydroxyisobutyryl-CoA (R04224, EC 4.2.1.17). Catalysed by 3-hydroxyacyl-CoA dehydrogenase / enoyl-CoA hydratase / 3-hydroxybutyryl-CoA epimerase: ACMVP2_11850.
  L-Phenylalanine <=> 2-Phenylacetamide. L-Phenylalanine + Oxygen <=> 2-Phenylacetamide + CO2 (R00698, EC 1.11.1.21). Catalysed by catalase-peroxidase: katG (ACMVP2_05020).

This pathway is Metabolic pathways - Imperialibacter sp. tig00000051.
KEGG pathway imp01100
